Aromatic Compounds Degradation, B Ketoadipate pathway in Clostridium hylemonae DSM 15053
Subsystem of EMBL GEMs Clostridium hylemonae DSM 15053, a genome-scale metabolic model of Clostridium hylemonae DSM 15053. It holds 5 reactions and 2 genes.
The model file names no subsystems; reactions are grouped by the subsystem or pathway that their identifiers have in BiGG, VMH, KEGG or MetaCyc, so a group may be only a fragment of its pathway.

reaction | equation | compartment | EC | gene rule | PMID
DHSKDH: Dehydroshikimate dehydratase | 3-Dehydroshikimate => H2O + 3,4-Dihydroxybenzoate | cytosol | 4.2.1.118 | - | -
PCADYOX: Protocatechuate 3 4 dioxygenase | O2 + 3,4-Dihydroxybenzoate => 2 H+ + Cis,cis-Butadiene-1,2,4-tricarboxylate | cytosol | 1.13.11.3 | - | -
MUCCY_kt: MUCCY kt | H+ + Cis,cis-Butadiene-1,2,4-tricarboxylate => 4-Carboxymuconolactone | cytosol | 5.5.1.2 | - | -
4CMLCL_kt: 4CMLCL kt | H+ + 4-Carboxymuconolactone => CO2 + 5-Oxo-4,5-dihydrofuran-2-acetate | cytosol | 4.1.1.44 | WP_006441844.1 | -
OXOAEL: 3-oxoadipate enol-lactone hydrolase | H2O + 5-Oxo-4,5-dihydrofuran-2-acetate => H+ + 3-Oxoadipate | cytosol | 3.1.1.24 | WP_006442154.1 | -